MCF7_ecModel_deletions_AcCoA (SysBioChalmers/EnzymeConstrained_humanModels), a genome-scale metabolic model of Homo sapiens: subsystems with one or two reactions

Ascorbate and aldarate metabolism
1. HMR_6396
   dehydroascorbic acid + H+ + NADPH → ascorbate + NADP+  (cytosol)
   Genes: GLRX2 or GLRX
2. HMR_8619
   ascorbate + 2 H+ + 2 O2- → dehydroascorbic acid + 2 H2O2  (cytosol)

Transport, lysosomal
1. HMR_1917
   cholesterol [cytosol] → cholesterol [lysosome]
   Genes: HDLBP or NPC1
2. (reversible) (HMR_1917_REV)
   cholesterol [lysosome] → cholesterol [cytosol]
   Genes: HDLBP or NPC1

Transport, lysosome to ER
1. HMR 3597 (HMR_3597)
   cholesterol-ester pool [lysosome] → cholesterol-ester pool [endoplasmic reticulum]

Beta oxidation of odd-chain fatty acids (peroxisomal)
1. HMR 3056 (HMR_3056)
   10 CoA + 10 H2O + 10 NAD+ + 10 O2 + tricosanoyl-CoA → 10 acetyl-CoA + 10 H+ + 10 H2O2 + 10 NADH + propanoyl-CoA  (peroxisome)

Fructose and Mannose metabolism
1. (arm) (arm_HMR_4490)
   ATP + mannose → pmet_HMR_4490  (cytosol)
   Genes: HK1 or HK2
2. (arm) (arm_HMR_4706)
   fructose-2,6-bisphosphate + H2O → pmet_HMR_4706  (cytosol)
   Genes: TIGAR or DLX4 or PFKFB4 or PFKFB2 or PFKFB3

N-glycan metabolism
1. (arm) (arm_HMR_7580)
   H2O + PA6 → pmet_HMR_7580  (extracellular)
   Genes: FUCA2 or FUCA1

Protein degradation
1. (arm) (arm_HMR_5288)
   175 ATP + glycogenin + 175 H2O → pmet_HMR_5288  (cytosol)
   Genes: HACD1 or HACD2

Fatty acid desaturation (odd-chain)
1. (arm) (arm_HMR_2288)
   H+ + heptadecanoyl-CoA + NADPH + O2 → pmet_HMR_2288  (cytosol)
   Genes: SCD or SCD5
2. (arm) (arm_HMR_2289)
   H+ + heptadecanoyl-CoA + NADPH + O2 → pmet_HMR_2289  (cytosol)
   Genes: SCD or SCD5

Lipoic acid metabolism
1. (No1) (HMR_6398No1)
   ATP [cytosol] + lipoic acid [cytosol] + 1.41723e-07 prot_Q9Y234 [extracellular] → lipoyl-AMP [cytosol] + PPi [cytosol]
   Genes: LIPT1
2. (No1) (HMR_6399No1)
   apoA1 [cytosol] + lipoyl-AMP [cytosol] + 1.41723e-07 prot_Q9Y234 [extracellular] → N6-(lipoyl)lysine [cytosol] + AMP [cytosol]
   Genes: LIPT1

Glycosphingolipid biosynthesis-globo series
1. (No1) (HMR_0801No1)
   LacCer pool [cytosol] + UDP-galactose [cytosol] + 4444.44 prot_Q9NPC4 [extracellular] → globotriaosylceramide [cytosol] + UDP [cytosol]
   Genes: A4GALT
2. (No1) (HMR_0803No1)
   globotriaosylceramide [cytosol] + H2O [cytosol] + 2.77778e-11 prot_P06280 [extracellular] → galactose [cytosol] + LacCer pool [cytosol]
   Genes: GLA

Glycosphingolipid metabolism
1. (arm) (arm_HMR_0926)
   glucosylceramide pool + UDP-galactose → pmet_HMR_0926  (cytosol)
   Genes: GLT8D1 or B4GALT7 or PIGV or PIGB or POMGNT1 or B4GALT1 or UGGT2 or GALNT7 or B4GALT2 or PIGZ or B4GALT4 or STT3A or UGGT1 or B4GALNT3 or PIGM or OGT or B4GALT5 or B4GALT3 or B3GALNT2 or POGLUT1 or STT3B or MGAT5B or B3GNT2 or POFUT3 or QTGAL or B3GNT3 or B4GALNT4 or B3GALT5 or B3GLCT or ENSG00000189366 or POFUT4 or B3GNT9

Keratan sulfate degradation
1. (arm) (arm_HMR_7373)
   H2O + keratan sulfate I → pmet_HMR_7373  (extracellular)
   Genes: FUCA2 or FUCA1

Metabolism of xenobiotics by cytochrome P450
1. (arm) (arm_HMR_9569)
   4-nitrophenyl-phosphate + H2O → pmet_HMR_9569  (extracellular)
   Genes: ALDH3B1 or ACP3 or ACP2 or ACP1 or PXYLP1 or ACP6